# Purine Degradation (SMP0454874, PW472711)

Organism: Paraprevotella xylaniphila YIT 11841
Category: Metabolite Pathway / Metabolic
Propagated by homology from SMP0001901

## Summary
Pseudouridine is phosphorylated by interacting with atp and a psuK resulting in the release of an ADP, a hydrogen ion and a pseudouridine 5'-phosphate. The latter compound then reacts with water through a pseudouridine 5'-phosphate glycosidase resulting in the release of a uracil and D-ribofuranose 5-phosphate